Pathway: Vitamin B6 metabolism - Sporosarcina sp. PTS2304
KEGG pathway spos00750
Organism: Sporosarcina sp. PTS2304 (Prokaryotes > Bacteria > Bacilli > Sporosarcina)
Genes are placed on KEGG's reference pathway by orthology. The organism may not use every step.
Only part of this genome's gene assignments is listed here.
Class: Metabolism > Metabolism of cofactors and vitamins

## Reactions
  2-Oxo-3-hydroxy-4-phosphobutanoate <=> O-Phospho-4-hydroxy-L-threonine. O-Phospho-4-hydroxy-L-threonine + 2-Oxoglutarate <=> 2-Oxo-3-hydroxy-4-phosphobutanoate + L-Glutamate (R05085, EC 2.6.1.52). Catalysed by phosphoserine aminotransferase: DV702_03065.
  O-Phospho-4-hydroxy-L-threonine => 4-Hydroxy-L-threonine. O-Phospho-4-hydroxy-L-threonine + H2O <=> 4-Hydroxy-L-threonine + Orthophosphate (R05086, EC 4.2.3.1). Catalysed by threonine synthase: DV702_13790.
  Pyridoxal => Pyridoxal phosphate. ATP + Pyridoxal <=> ADP + Pyridoxal phosphate (R00174, EC 2.7.1.35). Catalysed by pyridoxine kinase: thiD (DV702_15835).
  Pyridoxine => Pyridoxine phosphate. ATP + Pyridoxine <=> ADP + Pyridoxine phosphate (R01909, EC 2.7.1.35). Catalysed by pyridoxine kinase: thiD.
  Pyridoxamine => Pyridoxamine phosphate. ATP + Pyridoxamine <=> ADP + Pyridoxamine phosphate (R02493, EC 2.7.1.35). Catalysed by pyridoxine kinase: thiD.
